AGORA2 Blautia producta DSM 2950: Phenylalanine metabolism
Organism: Blautia producta DSM 2950
11 reactions and 15 genes.

reaction | equation | compartment | EC | gene rule | PMID
DDPA: 3-deoxy-D-arabino-heptulosonate 7-phosphate synthetase | D-Erythrose 4-phosphate + H2O + Phosphoenolpyruvate => 2-Dehydro-3-deoxy-D-arabino-heptonate 7-phosphate + phosphate | cytosol | 4.1.2.15 | g.29565.CDS.3862 and g.29565.CDS.4455 and unknown gene | -
DHQS: 3-dehydroquinate synthase | 2-Dehydro-3-deoxy-D-arabino-heptonate 7-phosphate => 3-Dehydroquinate + phosphate | cytosol | 4.2.3.4 | g.29565.CDS.2740 | -
DHQTi: 3-dehydroquinate dehydratase, irreversible | 3-Dehydroquinate => 3-Dehydroshikimate + H2O | cytosol | 4.2.1.10 | g.29565.CDS.4243 or g.29565.CDS.3905 | -
SHK3Dr: shikimate dehydrogenase | 3-Dehydroshikimate + H+ + NADPH <=> NADP+ + Shikimate | cytosol | 1.1.1.25 | g.29565.CDS.3755 | -
SHKK: shikimate kinase | ATP + Shikimate => ADP + H+ + Shikimate 5-phosphate | cytosol | 2.7.1.71 | g.29565.CDS.4581 or g.29565.CDS.5105 | -
PSCVT: 3-phosphoshikimate 1-carboxyvinyltransferase | Phosphoenolpyruvate + Shikimate 5-phosphate <=> 5-O-(1-Carboxyvinyl)-3-phosphoshikimate + phosphate | cytosol | 2.5.1.19 | g.29565.CDS.2068 | -
CHORS: chorismate synthase | 5-O-(1-Carboxyvinyl)-3-phosphoshikimate => chorismate + phosphate | cytosol | 4.2.3.5 | g.29565.CDS.1751 | -
HOPNTAL: 4-hydroxy-2-oxopentanoate aldolase | 4-Hydroxy-2-oxopentanoate => Acetaldehyde + Pyruvate | cytosol | 4.1.3.39 | g.29565.CDS.3223 or g.29565.CDS.2749 | -
LARGNAT: L-arogenate:2-oxoglutarate aminotransferase | L-Arogenate + Oxaloacetate <=> L-aspartate + Prephenate | cytosol | 2.6.1.57 | g.29565.CDS.5830 | -
PPNDH: prephenate dehydratase | H+ + Prephenate => CO2 + H2O + keto-phenylpyruvate | cytosol | 4.2.1.51 | g.29565.CDS.3864 | -
PHETA1: Phenylalanine Transaminase | 2-Oxoglutarate + L-phenylalanine <=> L-glutamate + keto-phenylpyruvate | cytosol | 2.6.1.1, 2.6.1.42, 2.6.1.5, 2.6.1.57, 2.6.1.58, 2.6.1.9 | g.29565.CDS.5830 or (g.29565.CDS.4822 and unknown gene) | -

Genes: g.29565.CDS.1751, g.29565.CDS.3862, g.29565.CDS.4455, g.29565.CDS.2740, g.29565.CDS.4243, g.29565.CDS.3905, g.29565.CDS.3223, g.29565.CDS.2749, g.29565.CDS.5830, g.29565.CDS.4822, g.29565.CDS.3864, g.29565.CDS.2068, g.29565.CDS.3755, g.29565.CDS.4581, g.29565.CDS.5105